Cardiolipin Biosynthesis CL(18:1(9Z)/18:1(11Z)/22:5(4Z,7Z,10Z,13Z,16Z)/22:5(7Z,10Z,13Z,16Z,19Z)) (SMP0070915, PW071931)

Organism: Mus musculus
Category: Metabolic

Description
Cardiolipin (CL) is an important component of the inner mitochondrial membrane where it constitutes about 20% of the total lipid composition. It is essential for the optimal function of numerous enzymes that are involved in mitochondrial energy metabolism (Wikipedia). Cardiolipin biosynthesis occurs mainly in the mitochondria, but there also exists an alternative synthesis route for CDP-diacylglycerol that takes place in the endoplasmic reticulum. This second route may supplement this pathway. All membrane-localized enzymes are coloured dark green in the image. First, dihydroxyacetone phosphate (or glycerone phosphate) from glycolysis is used by the cytosolic enzyme glycerol-3-phosphate dehydrogenase [NAD(+)] to synthesize sn-glycerol 3-phosphate. Second, the mitochondrial outer membrane enzyme glycerol-3-phosphate acyltransferase esterifies an acyl-group to the sn-1 position of sn-glycerol 3-phosphate to form 1-acyl-sn-glycerol 3-phosphate (lysophosphatidic acid or LPA). Third, the enzyme 1-acyl-sn-glycerol-3-phosphate acyltransferase converts LPA into phosphatidic acid (PA or 1,2-diacyl-sn-glycerol 3-phosphate) by esterifying an acyl-group to the sn-2 position of the glycerol backbone. PA is then transferred to the inner mitochondrial membrane to continue cardiolipin synthesis. Fourth, magnesium-dependent phosphatidate cytidylyltransferase catalyzes the conversion of PA into CDP-diacylglycerol. Fifth, CDP-diacylglycerol--glycerol-3-phosphate 3-phosphatidyltransferase synthesizes phosphatidylglycerophosphate (PGP). Sixth, phosphatidylglycerophosphatase and protein-tyrosine phosphatase dephosphorylates PGP to form phosphatidylglycerol (PG). Last, cardiolipin synthase catalyzes the synthesis of cardiolipin by transferring a phosphatidyl group from a second CDP-diacylglycerol to PG. It requires a divalent metal cation cofactor.

Proteins
Glycerol-3-phosphate acyltransferase 1, mitochondrial (Gpam, Q61586); Phosphatidylglycerophosphatase and protein-tyrosine phosphatase 1 (Ptpmt1, Q66GT5); CDP-diacylglycerol--glycerol-3-phosphate 3-phosphatidyltransferase, mitochondrial (Pgs1, Q8BHF7); Phosphatidate cytidylyltransferase 2 (Cds2, Q99L43); 1-acyl-sn-glycerol-3-phosphate acyltransferase epsilon (Agpat5, Q9D1E8); Cardiolipin synthase (CMP-forming) (Crls1, Q80ZM8); Glycerol-3-phosphate dehydrogenase [NAD(+)], cytoplasmic (Gpd1, P13707)

Metabolites
CDP-DG(18:1(9Z)/18:1(11Z)); CDP-DG(22:5(4Z,7Z,10Z,13Z,16Z)/22:5(7Z,10Z,13Z,16Z,19Z)); CL(18:1(9Z)/18:1(11Z)/22:5(4Z,7Z,10Z,13Z,16Z)/22:5(7Z,10Z,13Z,16Z,19Z)); Coenzyme A; Cytidine monophosphate; Cytidine triphosphate; Dihydroxyacetone phosphate; Glycerol 3-phosphate; Hydrogen Ion; LPA(18:1(9Z)/0:0); NAD; NADH; Oleoyl-CoA; PA(18:1(9Z)/18:1(11Z)); PG(18:1(9Z)/18:1(11Z)); PGP(18:1(9Z)/18:1(11Z)); Phosphate; Pyrophosphate; Water; cis-Vaccenoyl-CoA

Steps
1. NADH + Dihydroxyacetone phosphate + Hydrogen Ion => NAD + Glycerol 3-phosphate; catalyst: Glycerol-3-phosphate dehydrogenase [NAD(+)], cytoplasmic (Gpd1)
2. Oleoyl-CoA + Glycerol 3-phosphate => Coenzyme A + LPA(18:1(9Z)/0:0); catalyst: Glycerol-3-phosphate acyltransferase 1, mitochondrial (Gpam)
3. LPA(18:1(9Z)/0:0) + cis-Vaccenoyl-CoA => Coenzyme A + PA(18:1(9Z)/18:1(11Z)); catalyst: 1-acyl-sn-glycerol-3-phosphate acyltransferase epsilon (Agpat5)
4. Transport: PA(18:1(9Z)/18:1(11Z)) [Mitochondrial Outer Membrane] => PA(18:1(9Z)/18:1(11Z)) [Mitochondrial Inner Membrane]
5. Cytidine triphosphate + PA(18:1(9Z)/18:1(11Z)) => CDP-DG(18:1(9Z)/18:1(11Z)) + Pyrophosphate; catalyst: Phosphatidate cytidylyltransferase 2 (Cds2); EC 2.7.7.41
6. CDP-DG(18:1(9Z)/18:1(11Z)) + Glycerol 3-phosphate => Cytidine monophosphate + PGP(18:1(9Z)/18:1(11Z)); catalyst: CDP-diacylglycerol--glycerol-3-phosphate 3-phosphatidyltransferase, mitochondrial (Pgs1); EC 2.7.8.5
7. Water + PGP(18:1(9Z)/18:1(11Z)) => PG(18:1(9Z)/18:1(11Z)) + Phosphate; catalyst: Phosphatidylglycerophosphatase and protein-tyrosine phosphatase 1 (Ptpmt1)
8. PG(18:1(9Z)/18:1(11Z)) + CDP-DG(22:5(4Z,7Z,10Z,13Z,16Z)/22:5(7Z,10Z,13Z,16Z,19Z)) => Cytidine monophosphate + CL(18:1(9Z)/18:1(11Z)/22:5(4Z,7Z,10Z,13Z,16Z)/22:5(7Z,10Z,13Z,16Z,19Z)); catalyst: Cardiolipin synthase (CMP-forming) (Crls1)

Linked pathways
Glycolysis via Dihydroxyacetone phosphate